Bacillus subtilis subsp. subtilis str. 168_GCF_000009045.1.seed (wupeng1998/PEAR): Glycine, serine and threonine metabolism
Organism: Bacillus subtilis subsp. subtilis str. 168
28 reactions and 35 genes.
The model file names no subsystems; reactions are grouped by the subsystem or pathway that their identifiers have in BiGG, VMH, KEGG or MetaCyc, so a group may be only a fragment of its pathway.

- ATP + L-Aspartate <-> ADP + 4-Phospho-L-aspartate in the cytosol. ATP:L-aspartate 4-phosphotransferase (EC 2.7.2.4), encoded by thrD or dapG or lysCB or lysCA.
- NADPH + H+ + 4-Phospho-L-aspartate -> NADP + Phosphate + L-Aspartate4-semialdehyde in the cytosol. L-Aspartate-4-semialdehyde:NADP+ oxidoreductase (phosphorylating) (EC 1.2.1.11), encoded by asd.
- NAD + L-Homoserine <-> NADH + H+ + L-Aspartate4-semialdehyde in the cytosol. L-Homoserine:NAD+ oxidoreductase (EC 1.1.1.3), encoded by hom.
- NADP + L-Homoserine <-> NADPH + H+ + L-Aspartate4-semialdehyde in the cytosol. L-Homoserine:NADP+ oxidoreductase (EC 1.1.1.3), encoded by hom.
- ATP + Glycerate -> ADP + H+ + 3-Phosphoglycerate in the cytosol. ATP:(R)-glycerate 3-phosphotransferase (EC 2.7.1.31), encoded by glxK.
- NAD + 3-Phosphoglycerate <-> NADH + H+ + 3-Phosphonooxypyruvate in the cytosol. 3-Phospho-D-glycerate:NAD+ 2-oxidoreductase (EC 1.1.1.95), encoded by serA.
- 2-Oxoglutarate + phosphoserine <-> L-Glutamate + 3-Phosphonooxypyruvate in the cytosol. 3-Phosphoserine:2-oxoglutarate aminotransferase (EC 2.6.1.52), encoded by serC.
- H2O + O2 + Glycine -> NH3 + H2O2 + Glyoxalate in the cytosol. glycine:oxygen oxidoreductase (deaminating) (EC 1.4.3.19, 1.4.3.2, 1.4.3.3), encoded by thiO.
- NADP + Glycerate <-> NADPH + H+ + Hydroxypyruvate in the cytosol. D-Glycerate:NADP+ 2-oxidoreductase (EC 1.1.1.79, 1.1.1.81), encoded by yoaD or yvcT.
- Pyruvate + L-Serine <-> L-Alanine + Hydroxypyruvate in the cytosol. L-Serine:pyruvate aminotransferase (EC 2.6.1.51), encoded by pucG.
- NAD + Glycerate <-> NADH + H+ + Hydroxypyruvate in the cytosol. D-Glycerate:NAD+ 2-oxidoreductase (EC 1.1.1.26, 1.1.1.29, 1.1.1.81), encoded by yoaD or yvcT.
- ATP + L-Homoserine -> ADP + H+ + O-Phospho-L-homoserine in the cytosol. ATP:L-homoserine O-phosphotransferase (EC 2.7.1.39), encoded by thrB.
- H2O + O-Phospho-L-homoserine -> Phosphate + L-Threonine in the cytosol. O-phospho-L-homoserine phosphate-lyase (adding water;L-threonine-forming) (EC 4.2.3.1, 4.2.99.2), encoded by thrC.
- L-Threonine -> NH3 + 2-Oxobutyrate in the cytosol. L-threonine ammonia-lyase (2-oxobutanoate-forming) (EC 4.3.1.19), encoded by ilvA.
- NAD + L-Threonine <-> NADH + H+ + L-2-Amino-acetoacetate in the cytosol. L-Threonine:NAD+ oxidoreductase (EC 1.1.1.103), encoded by tdh.
- H2O + phosphoserine -> Phosphate + L-Serine in the cytosol. O-phospho-L-serine phosphohydrolase (EC 3.1.3.3), encoded by rsbX.
- L-Serine -> NH3 + Pyruvate in the cytosol. L-serine ammonia-lyase (EC 4.2.1.13, 4.3.1.17, 4.3.1.19), encoded by ilvA or (sdaAB and sdaAA).
- H2O + Glycine + 5-10-Methylenetetrahydrofolate <-> L-Serine + Tetrahydrofolate in the cytosol. 5,10-Methylenetetrahydrofolate:glycine hydroxymethyltransferase (EC 2.1.2.1), encoded by glyA.
- L-Serine + Indoleglycerol phosphate -> H2O + L-Tryptophan + Glyceraldehyde3-phosphate in the cytosol. L-serine hydro-lyase [adding 1-C-(indol-3-yl)glycerol 3-phosphate; L-tryptophan and glyceraldehyde-3-phosphate-forming] (EC 4.2.1.20), encoded by trpB and trpA.
- L-Serine + Homocysteine <-> H2O + (2R)-2-azaniumyl-4-{[(2R)-2-azaniumyl-2-carboxylatoethyl]sulfanyl}butanoate in the cytosol. L-serine hydro-lyase (adding homocysteine; L-cystathionine-forming) (EC 4.2.1.22), encoded by mccA.
- Tetrahydrofolate + S-Aminomethyldihydrolipoylprotein -> NH3 + 5-10-Methylenetetrahydrofolate + Dihydrolipolprotein in the cytosol. S-aminomethyldihydrolipoylprotein:(6S)-tetrahydrofolate aminomethyltransferase (ammonia-forming) (EC 2.1.2.10), encoded by gcvH and gcvT.
- Glycine + H+ + Lipoylprotein -> CO2 + S-Aminomethyldihydrolipoylprotein in the cytosol. glycine:lipoylprotein oxidoreductase (decarboxylating and acceptor-aminomethylating) (EC 1.4.4.2), encoded by gcvPB or gcvPA.
- H2O + Cystathionine -> NH3 + L-Cysteine + 2-Oxobutyrate in the cytosol. L-cystathionine cysteine-lyase (deaminating; 2-oxobutanoate-forming) (EC 4.4.1.1), encoded by mccB.
- D-Serine -> NH3 + Pyruvate in the cytosol. D-serine ammonia-lyase (EC 4.3.1.18), encoded by dsdA.
- NAD + Choline <-> NADH + H+ + Betaine aldehyde in the cytosol. choline dehydrogenase (EC 1.1.1.1), encoded by gbsB or yogA or adhA.
- H2O + NAD + Betaine aldehyde -> NADH + 2 H+ + BET in the cytosol. p-cumic alcohol:NAD+ oxidoreductase (EC 1.2.1.8), encoded by gbsA.
- H2O + NADP + Betaine aldehyde -> NADPH + 2 H+ + BET in the cytosol. p-Cumic alcohol:NADP+ oxidoreductase (EC 1.2.1.8), encoded by gbsA.
- Acetyl-CoA + Glycine -> CoA + L-2-Amino-acetoacetate in the cytosol. Acetyl-CoA:glycine C-acetyltransferase (EC 2.3.1.29), encoded by kbl.

Genes: gbsA, ilvA, sdaAB, sdaAA, thrD, dapG, lysCB, lysCA, glxK, glyA, thiO, hom, asd, yoaD, yvcT, pucG, thrB, rsbX, thrC, gcvPB, gcvPA, serA, gcvH, gcvT, tdh, mccB, dsdA, gbsB, yogA, adhA, trpB, trpA, kbl, serC, mccA